Arginine and proline metabolism in Helicobacter pylori Hp A 5
Subsystem of AGORA2 Helicobacter pylori Hp A 5, a genome-scale metabolic model of Helicobacter pylori Hp A 5, version 2.01. It holds 24 reactions and 32 genes.
Reactions are grouped by the subsystem they have in other AGORA2 strains.

reaction | equation | compartment | EC | gene rule | PMID
1P4H2CBXLAH: 1-Pyrroline-4-hydroxy-2-carboxylate aminohydrolase (decyclizing) | 1-Pyrroline-4-hydroxy-2-carboxylate + H2O + H+ <=> 2,5-Dioxopentanoate + Ammonium | cytoplasm | 3.5.4.22 | AYS52_RS06785 | -
5DOAN: 5-deoxyadenosine nuclosidase | 5-Deoxyadenosine + H2O => 5-deoxyribose + Adenine | cytoplasm | - | - | -
ACOCT: N-acetylornithine carbamoyltransferase | N(2)-acetyl-L-ornithine + Carbamoyl phosphate => N-Acetyl-L-citrulline + phosphate | cytoplasm | 2.1.3.9 | AYS52_RS02140 or WP_001239857.1 | -
ADMDC: Adenosylmethionine Decarboxylase | S-Adenosyl-L-methionine + H+ => S-Adenosylmethioninamine + CO2 | cytoplasm | 4.1.1.50 | - | -
AMID: amidase | 4-Guanidinobutanamide + H2O => 4-Guanidinobutanoate + Ammonium | cytoplasm | 3.5.1.4 | AYS52_RS01845 | -
ARGAMDTR: L-Arginine:glycine amidinotransferase | 4-Aminobutanoate + L-arginine <=> 4-Guanidinobutanoate + Ornithine | cytoplasm | - | AYS52_RS06840 or WP_001155108.1 | -
ORNTA: ornithine transaminase | 2-Oxoglutarate + Ornithine => L-Glutamate 5-semialdehyde + L-glutamate | cytoplasm | 2.6.1.13 | - | -
AMID2: amidase | H2O + 2-Phenylacetamide => Ammonium + phenylacetate | cytoplasm | 3.5.1.4 | AYS52_RS01845 | -
AMID4: amidase | Acetamide + H2O => Acetate + Ammonium | cytoplasm | 3.5.1.4 | AYS52_RS01845 | -
AMID5: amidase | Acrylamide + H2O => acrylate + Ammonium | cytoplasm | 3.5.1.4 | AYS52_RS01845 | -
ARGDC: arginine decarboxylase | L-arginine + H+ => agmatinium(2+) + CO2 | cytoplasm | 4.1.1.19 | AYS52_RS03115 or WP_001158568.1 | -
AGMD: Agmantine deiminase | agmatinium(2+) + H2O => N-Carbamoylputrescine + Ammonium | cytoplasm | 3.5.3.12 | AYS52_RS00625 or WP_000827202.1 | -
CRTNIH: Creatinine iminohydrolase | creatinine + H2O + H+ <=> N-Methylhydantoin + Ammonium | cytoplasm | - | WP_001877050.1 or AYS52_RS04725 or AYS52_RS04715 | -
EHGLAT: L-Erythro-4-Hydroxyglutamate:2-Oxoglutarate Aminotransferase | 2-Oxoglutarate + erythro-4-hydroxy-L-glutamate(1-) => 4-hydroxy-2-oxoglutarate(2-) + L-glutamate | cytoplasm | 2.6.1.1 | AYS52_RS04080 or WP_001147079.1 | -
DDPGA: 2-dehydro-3-deoxy-phosphogluconate aldolase | 4-hydroxy-2-oxoglutarate(2-) <=> glyoxylate + Pyruvate | cytoplasm | 4.1.2.14 | (AYS52_RS02765 and AYS52_RS02765) or AYS52_RS02765 | -
GGGABADr: gamma-glutamyl-gamma aminobutyric acid dehydrogenase | gamma-glutamyl-gamma-butyraldehyde + H2O + NADP+ <=> gamma-glutamyl-gamma aminobutyric acid + 2 H+ + NADPH | cytoplasm | 1.2.1.- | AYS52_RS05635 or WP_000860884.1 | -
GGGABARr: Gamma-glutamyl-gamma aminobutyric acid dehydrogenase, NAD | gamma-glutamyl-gamma-butyraldehyde + H2O + NAD+ <=> gamma-glutamyl-gamma aminobutyric acid + 2 H+ + NADH | cytoplasm | 1.2.1.- | WP_000860884.1 or AYS52_RS05635 | -
GSPMDS: Glutathionylspermidine synthetase | ATP + Reduced glutathione + Spermidine => ADP + Glutathionylspermidine + H+ + phosphate | cytoplasm | 6.3.1.8 | WP_001197162.1 | -
MTAN: methylthioadenosine nucleosidase | 5-Methylthioadenosine + H2O => 5-Methylthio-D-ribose + Adenine | cytoplasm | 3.2.2.16 | - | -
P5CRyr: L-ProlineNADP+ 5-oxidoreductase | NADP+ + L-proline <=> 1-Pyrroline-5-carboxylate + 2 H+ + NADPH | cytoplasm | 1.5.1.2 | WP_000404463.1 or AYS52_RS05485 | -
PRO1x: L-ProlineNAD+ 5-Oxidoreductase | NAD+ + L-proline => 1-Pyrroline-5-carboxylate + 2 H+ + NADH | cytoplasm | 1.5.1.2, 1.5.99.8 | WP_000404463.1 or AYS52_RS05485 | -
PROD2: Proline Dehydrogenase | FAD + L-proline => 1-Pyrroline-5-carboxylate + FADH2 + H+ | cytoplasm | 1.5.-.-, 1.5.99.8 | AYS52_RS00650 | -
PROD3: Proline dehydrogenase (trans-4-Hydroxy-L-proline) | trans-4-hydroxy-L-proline + FAD <=> L-1-Pyrroline-3-hydroxy-5-carboxylate + FADH2 + H+ | cytoplasm | 1.5.99.8 | AYS52_RS00650 | -
UREA: urease | H2O + 2 H+ + Urea => CO2 + 2 Ammonium | cytoplasm | 3.5.1.5 | (AYS52_RS00735 and AYS52_RS00740 and AYS52_RS00740) or ((AYS52_RS00715 or WP_000238762.1) and (AYS52_RS00720 or WP_000357427.1) and AYS52_RS00710 and (AYS52_RS00725 or WP_000583091.1)) or AYS52_RS04495 | -